A KEGG organism pathway
Organism: Enterobacter sp. YSU (Prokaryotes > Bacteria > Enterobacteria > Enterobacter)
Projected from a reference pathway through KEGG orthologs, so not all of it need apply to this organism.
Only part of this genome's gene assignments is listed here.

[Reactions]
  L-Selenocysteine => L-Alanine + Hydrogen selenide. L-Selenocysteine + Reduced acceptor <=> Hydrogen selenide + L-Alanine + Acceptor (R03599, EC 4.4.1.16). Catalysed by cysteine desulfurase / selenocysteine lyase: sufS (H2Z33_21410).
  Hydrogen selenide => Selenophosphoric acid. ATP + Hydrogen selenide + H2O <=> AMP + Selenophosphoric acid + Orthophosphate (R03595, EC 2.7.9.3). Catalysed by selenide, water dikinase: selD (H2Z33_21865).
  Selenate => Adenylyl selenate. ATP + Selenate <=> Diphosphate + Adenylyl selenate (R04929, EC 2.7.7.4). Catalysed by sulfate adenylyltransferase subunit 1: cysN (H2Z33_13525); sulfate adenylyltransferase subunit 2: cysD (H2Z33_13520).
  L-Selenocysteine => L-Selenocystathionine. O-Phosphorylhomoserine + L-Selenocysteine <=> L-Selenocystathionine + Orthophosphate (R04944, EC 2.5.1.48). Catalysed by cystathionine gamma-synthase: metB (H2Z33_08475).
  L-Selenocystathionine => Selenohomocysteine. L-Selenocystathionine + H2O <=> Selenohomocysteine + Ammonia + Pyruvate (R04941, EC 4.4.1.13). Catalysed by cysteine-S-conjugate beta-lyase: metC (H2Z33_12380); cysteine-S-conjugate beta-lyase: H2Z33_21065.
  Selenohomocysteine => L-Selenomethionine. Selenohomocysteine + 5-Methyltetrahydropteroyltri-L-glutamate <=> L-Selenomethionine + Tetrahydropteroyltri-L-glutamate (R09365, EC 2.1.1.13). Catalysed by 5-methyltetrahydrofolate--homocysteine methyltransferase: metH (H2Z33_06370).
  L-Selenomethionine => Selenomethionyl-tRNA(Met). ATP + L-Selenomethionine + tRNA(Met) <=> AMP + Diphosphate + Selenomethionyl-tRNA(Met) (R04773, EC 6.1.1.10). Catalysed by methionyl-tRNA synthetase: metG (H2Z33_16330).
  L-Selenocysteine => L-Selenocystathionine. O-Succinyl-L-homoserine + L-Selenocysteine <=> L-Selenocystathionine + Succinate (R04946, EC 2.5.1.48). Catalysed by cystathionine gamma-synthase: metB.
  Selenite => Hydrogen selenide. Hydrogen selenide + 3 NADP+ + 3 H2O <=> Selenite + 3 NADPH + 5 H+ (R03596, EC 1.8.1.9). Catalysed by thioredoxin reductase (NADPH): trxB (H2Z33_00040).
  Methylselenic acid => Methaneselenol. 2 NADPH + 2 H+ + Methylselenic acid <=> 2 NADP+ + 2 H2O + Methaneselenol (R09372, EC 1.8.1.9). Catalysed by thioredoxin reductase (NADPH): trxB.

The pathway described above: Selenocompound metabolism - Enterobacter sp. YSU
KEGG pathway enty00450
Class: Metabolism > Metabolism of other amino acids
